AAA028N15_SEED_model (celawson87/reverseEcology): genome-scale metabolic model of an organism or community that the file does not name
File AAA028N15.xml in the GitHub repository celawson87/reverseEcology.

The model has 501 reactions, 682 metabolites and 318 genes. Metabolites by compartment: cytosol_0 606, extracellular_0 76.
The model file names no subsystems; reactions are grouped by the subsystem or pathway that their identifiers have in BiGG, VMH, KEGG or MetaCyc, so a group may be only a fragment of its pathway.

Subsystems (reactions, genes):
- Reactions with no subsystem: 163, 104
- Transport: 41, 47
- Exchange and demand reactions: 38, 0
- Purine metabolism: 27, 13
- Pyrimidine metabolism: 20, 16
- Fatty acid biosynthesis: 17, 6
- Glycine, serine and threonine metabolism: 16, 19
- Folate biosynthesis: 11, 6
- Glycolysis / Gluconeogenesis: 10, 15
- Valine, leucine and isoleucine biosynthesis: 9, 6
- Arginine and proline metabolism: 9, 9
- Nicotinate and nicotinamide metabolism: 9, 9
- Alanine, aspartate and glutamate metabolism: 8, 10
- Cysteine and methionine metabolism: 7, 6
- Pantothenate and CoA biosynthesis: 7, 6
- Valine, leucine and isoleucine degradation: 7, 4
- Porphyrin and chlorophyll metabolism: 7, 6
- Pentose phosphate pathway: 6, 9
- Amino sugar and nucleotide sugar metabolism: 5, 12
- Streptomycin biosynthesis: 5, 5
- Terpenoid backbone biosynthesis: 5, 4
- Ubiquinone and other terpenoid-quinone biosynthesis: 5, 5
- Glycerophospholipid metabolism: 5, 3
- One carbon pool by folate: 5, 3
- Fructose and mannose metabolism: 3, 6
- Glycerolipid metabolism: 3, 4
- beta-Alanine metabolism: 3, 3
- Lysine biosynthesis: 3, 3
- Tyrosine metabolism: 3, 3
- Propanoate metabolism: 3, 2
- Vitamin B6 metabolism: 3, 3
- Pyruvate metabolism: 3, 4
- Phenylalanine, tyrosine and tryptophan biosynthesis: 3, 2
- Histidine metabolism: 2, 3
- Inositol phosphate metabolism: 2, 1
- Riboflavin metabolism: 2, 1
- Carbon fixation in photosynthetic organisms: 2, 5
- glycerol-3-phosphate to cytochrome bo oxidase electron transfer: 2, 1
- Methane metabolism: 1, 2
- Peptidoglycan biosynthesis: 1, 1
- superpathway of chorismate metabolism: 1, 1
- ophiobolin F biosynthesis: 1, 1
- Glutathione metabolism: 1, 4
- glycerol degradation V: 1, 2
- Ascorbate and aldarate metabolism: 1, 1
- ATP biosynthesis: 1, 4
- Galactose metabolism: 1, 8
- Phenylalanine metabolism: 1, 1
- Thiamine metabolism: 1, 1
- Lipopolysaccharide biosynthesis: 1, 2
- aerobic respiration I (cytochrome c): 1, 2
- enterobacterial common antigen biosynthesis: 1, 1
- Carbon fixation pathways in prokaryotes: 1, 2
- acetoin degradation: 1, 2
- D-Alanine metabolism: 1, 1
- Tryptophan metabolism: 1, 1
- Nitrogen metabolism: 1, 0
- aminopropanol phosphate biosynthesis II: 1, 0
- Tropane, piperidine and pyridine alkaloid biosynthesis: 1, 0
- Lysine degradation: 1, 0

Biomass reaction GramNegativeBiomass auto biomass: 0.010648 Dianteisoheptadecanoylphosphatidylglycerol + 0.00309647 FAD + 0.00309647 2-Demethylmenaquinone 8 + 0.241799 L-Isoleucine + 0.50987 Glycine + 0.010648 Diisoheptadecanoylphosphatidylethanolamine + 0.00309647 NADP + 0.427934 L-Alanine + Protein biosynthesis + 0.0761465 L-Cysteine + 0.010648 Diisoheptadecanoylphosphatidylglycerol + 0.00309647 Zn2+ + 0.0250106 core oligosaccharide lipid A + 35.5403 H2O + 0.127801 L-Methionine + 0.154519 L-Phenylalanine + 0.0160207 dGTP + 0.0250106 Peptidoglycan polymer (n subunits) + 0.120677 L-Tyrosine + 0.00309647 CoA + 0.010648 Dianteisoheptadecanoylphosphatidylethanolamine + 0.00309647 Siroheme + 0.135407 GTP + 0.00309647 Cl- + 0.00309647 5-Methyltetrahydrofolate + 0.184355 L-Proline + 0.0908319 UTP + 0.00309647 Tetrahydrofolate + 0.00309647 Cu2+ + 0.352233 L-Valine + 0.010648 Stearoylcardiolipin (B. subtilis) + 0.00309647 10-Formyltetrahydrofolate + 0.375389 L-Leucine + 0.00309647 Spermidine + 0.00309647 Mn2+ + 0.00309647 Mg + 0.200831 L-Aspartate + 0.211073 L-Threonine + 0.285438 L-Lysine + 0.00309647 Putrescine + 0.00309647 Sulfate + 0.010648 Phosphatidylglycerol dioctadecanoyl + 0.010648 Isoheptadecanoylcardiolipin (B. subtilis) + 0.0792636 L-Histidine + 0.0472019 L-Tryptophan + RNA transcription + 0.00309647 TPP + 0.200831 L-Asparagine + 0.0250106 Bactoprenyl diphosphate + 0.179456 L-Serine + 0.219088 L-Glutamine + DNA replication + 0.00309647 Riboflavin + 0.00309647 Ca2+ + 0.0160207 dCTP + 0.00309647 Fe2+ + 0.010648 Anteisoheptadecanoylcardiolipin (B. subtilis) + 0.00309647 GSH + 0.00309647 Pyridoxal phosphate + 0.00309647 NAD + 0.00309647 Calomide + 0.00309647 Menaquinone 8 + 0.0160207 TTP + 0.00309647 Co2+ + 0.00309647 K+ + 0.0160207 dATP + 0.00309647 Ubiquinone-8 + 40.1102 ATP + 0.00309647 fe3 + 0.00309647 ACP + 0.00309647 S-Adenosyl-L-methionine + 0.0841036 CTP + 0.010648 phosphatidylethanolamine dioctadecanoyl + 0.246697 L-Arginine + 0.00309647 Heme + 0.219088 L-Glutamate => 40 ADP + 0.0250106 Peptidoglycan polymer (n-1 subunits) + 0.00309647 Dimethylbenzimidazole + 40 H+ + 0.00309647 Cobinamide + 0.00309647 apo-ACP + Biomass + 0.484601 PPi + 39.9969 Phosphate